Carbon fixation pathways in prokaryotes in Pedobacter saltans (strain ATCC 51119 / DSM 12145 / JCM 21818 / LMG 10337 / NBRC 100064 / NCIMB 13643)
Subsystem of Path2Models BMID000000140509, a genome-scale metabolic model of Pedobacter saltans (strain ATCC 51119 / DSM 12145 / JCM 21818 / LMG 10337 / NBRC 100064 / NCIMB 13643). It holds 24 reactions and 43 genes.
The model assigns no subsystems; reactions are grouped by the KEGG pathway of their KEGG reaction, so a group may be only a fragment of its pathway. Arrows are two-way because the pipeline did not curate directions.

1. Succinate:CoA ligase (ADP-forming) (MNXR4958_i), EC 6.2.1.4, 6.2.1.5
   ADP + phosphate + succinyl-CoA(5-) <-> CoA + succinate(2-) + ATP  (intracellular)
   Genes: Pedsa_1746 or Pedsa_2429

2. Succinate:(acceptor) oxidoreductase (MNXR55430_i), EC 1.3.5.1, 1.3.99.1
   H(+) + succinate(2-) + FAD <-> H(+) + FADH2 + fumarate(2-)  (intracellular)
   Genes: Pedsa_2929 or Pedsa_2930 or Pedsa_2931

3. (S)-malate hydro-lyase (fumarate-forming) (MNXR2338_i), EC 4.2.1.2
   H2O + fumarate(2-) <-> (S)-malate  (intracellular)
   Genes: Pedsa_3291 or MetaCyc_GHB2_3352_MONOMER

4. (S)-malate:NAD+ oxidoreductase (MNXR3464_i), EC 1.1.1.299, 1.1.1.37, 1.1.1.38
   H(+) + NADH(2-) + oxaloacetate <-> NAD(+) + (S)-malate  (intracellular)
   Genes: Pedsa_0166 or MetaCyc_GHB2_167_MONOMER or MetaCyc_GHB2_267_MONOMER or MetaCyc_GHB2_2230_MONOMER

5. succinyl-CoA:malate CoA-transferase (MNXR14596_i), EC 2.8.3.-
   succinyl-CoA(5-) + (S)-malate <-> (S)-malyl-CoA + succinate(2-)  (intracellular)
   Genes: Pedsa_1746 or Pedsa_2429

6. (S)-3-Hydroxybutanoyl-CoA:NAD+ oxidoreductase (MNXR2899_i), EC 1.1.1.157, 1.1.1.211, 1.1.1.35
   H(+) + NADH(2-) + acetoacetyl-CoA(4-) <-> (S)-3-hydroxybutanoyl-CoA(4-) + NAD(+)  (intracellular)
   Genes: Pedsa_2594

7. (S)-3-Hydroxybutanoyl-CoA hydro-lyase (MNXR1863_i), EC 4.2.1.-, 4.2.1.116, 4.2.1.17, 4.2.1.55
   H2O + crotonoyl-CoA(4-) <-> (S)-3-hydroxybutanoyl-CoA(4-)  (intracellular)
   Genes: Pedsa_2784 or MetaCyc_GHB2_3653_MONOMER

8. 5-methyltetrahydrofolate:NAD+ oxidoreductase (MNXR3644_i), EC 1.5.1.20
   H(+) + NADH(2-) + (6R)-5,10-methylenetetrahydrofolate <-> 5-methyltetrahydrofolate(2-) + NAD(+)  (intracellular)
   Genes: Pedsa_3414 or MetaCyc_GHB2_3478_MONOMER

9. isocitrate hydro-lyase (cis-aconitate-forming) (MNXR30609_i), EC 4.2.1.3
   H2O + cis-aconitate(3-) <-> isocitrate(3-)  (intracellular)
   Genes: Pedsa_2445

10. Isocitrate:NADP+ oxidoreductase (decarboxylating) (MNXR31729_i), EC 1.1.1.42
   CO(2) + 2-oxoglutarate + NADPH <-> NADP(+) + isocitrate(3-)  (intracellular)
   Genes: Pedsa_1427

11. 5,10-methylenetetrahydrofolate:NADP+ oxidoreductase (MNXR3642_i), EC 1.5.1.5
   (6R)-5,10-methylenetetrahydrofolate + NADP(+) <-> (6R)-5,10-methenyltetrahydrofolate + NADPH  (intracellular)
   Genes: Pedsa_1461 or MetaCyc_GHB2_1490_MONOMER

12. 5,10-Methenyltetrahydrofolate 5-hydrolase (decyclizing) (MNXR3641_i), EC 3.5.4.9, 6.3.4.3
   H2O + (6R)-5,10-methenyltetrahydrofolate <-> H(+) + 10-formyltetrahydrofolate(2-)  (intracellular)
   Genes: Pedsa_1461 or MetaCyc_GHB2_1490_MONOMER

13. Formate:tetrahydrofolate ligase (ADP-forming) (MNXR2319_i), EC 3.5.4.9, 6.3.4.3
   ATP + formate + (6S)-5,6,7,8-tetrahydrofolate <-> 10-formyltetrahydrofolate(2-) + ADP + phosphate  (intracellular)
   Genes: Pedsa_0048 or Pedsa_2160 or MetaCyc_GHB2_1490_MONOMER

14. citrate hydro-lyase (cis-aconitate-forming) (MNXR443_i), EC 4.2.1.3, 4.2.1.4
   H2O + cis-aconitate(3-) <-> citrate  (intracellular)
   Genes: Pedsa_2445 or MetaCyc_GHB2_2492_MONOMER

15. acetyl-CoA:oxaloacetate C-acetyltransferase [(pro-S)-carboxymethyl-forming, ADP-phosphorylating] (MNXR389_i), EC 2.3.3.8, 4.1.3.6
   CoA + citrate + ATP <-> acetyl-CoA(4-) + oxaloacetate + ADP + phosphate  (intracellular)
   Genes: Pedsa_0640

16. Acetate:CoA ligase (AMP-forming) (MNXR453_i), EC 6.2.1.1
   diphosphate(3-) + AMP + acetyl-CoA(4-) <-> CoA + acetate + ATP  (intracellular)
   Genes: Pedsa_0274 or MetaCyc_GHB2_281_MONOMER

17. ATP:acetate phosphotransferase (MNXR390_i), EC 2.7.2.1, 2.7.2.15
   acetyl phosphate(2-) + ADP <-> acetate + ATP  (intracellular)
   Genes: Pedsa_1172 or MetaCyc_GHB2_1196_MONOMER

18. Acetyl-CoA:acetyl-CoA C-acetyltransferase (MNXR341_i), EC 2.3.1.16, 2.3.1.9
   CoA + acetoacetyl-CoA(4-) <-> 2 acetyl-CoA(4-)  (intracellular)
   Genes: Pedsa_3511

19. Acetyl-CoA:carbon-dioxide ligase (ADP-forming) (MNXR358_i), EC 6.4.1.2
   H(+) + malonyl-CoA(5-) + ADP + phosphate <-> acetyl-CoA(4-) + ATP + bicarbonate  (intracellular)
   Genes: Pedsa_2050 or Pedsa_2667 or Pedsa_3308 or Pedsa_3309

20. pyruvate:ferredoxin 2-oxidoreductase (CoA-acetylating) (MNXR56605_i), EC 1.2.7.-, 1.2.7.1
   H(+) + CO(2) + reduced ferredoxin + acetyl-CoA(4-) <-> CoA + oxidized ferredoxin + pyruvate  (intracellular)
   Genes: Pedsa_0439 or Pedsa_2463 or Pedsa_2763 or Pedsa_3117 or Pedsa_3118

21. 2-oxoglutarate:ferredoxin oxidoreductase (decarboxylating) (MNXR3972_i), EC 1.2.7.3
   2 H(+) + CO(2) + 2 reduced ferredoxin + succinyl-CoA(5-) <-> CoA + 2 oxidized ferredoxin + 2-oxoglutarate  (intracellular)
   Genes: Pedsa_0439 or Pedsa_1417 or Pedsa_2379 or Pedsa_2380 or Pedsa_2463

22. ATP:pyruvate,water phosphotransferase (MNXR4414_i), EC 2.7.9.2
   H2O + pyruvate + ATP <-> 2 H(+) + AMP + phosphoenolpyruvate + phosphate  (intracellular)
   Genes: Pedsa_2759

23. phosphate:oxaloacetate carboxy-lyase (adding phosphate;phosphoenolpyruvate-forming) (MNXR4381_i), EC 4.1.1.31
   H(+) + oxaloacetate + phosphate <-> CO(2) + H2O + phosphoenolpyruvate  (intracellular)
   Genes: Pedsa_1059

24. acetyl-CoA:phosphate acetyltransferase (MNXR4502_i), EC 2.3.1.8
   CoA + acetyl phosphate(2-) <-> acetyl-CoA(4-) + phosphate  (intracellular)

Genes: Pedsa_0274, MetaCyc_GHB2_281_MONOMER, Pedsa_1746, Pedsa_2429, Pedsa_3291, MetaCyc_GHB2_3352_MONOMER, Pedsa_2445, MetaCyc_GHB2_2492_MONOMER, Pedsa_0166, MetaCyc_GHB2_167_MONOMER, MetaCyc_GHB2_267_MONOMER, MetaCyc_GHB2_2230_MONOMER, Pedsa_2594, Pedsa_3511, Pedsa_1172, MetaCyc_GHB2_1196_MONOMER, Pedsa_1427, Pedsa_1059, Pedsa_2050, Pedsa_2667, Pedsa_3308, Pedsa_3309, Pedsa_2929, Pedsa_2930, Pedsa_2931, Pedsa_3414, MetaCyc_GHB2_3478_MONOMER, Pedsa_1461, MetaCyc_GHB2_1490_MONOMER, Pedsa_0048, Pedsa_2160, Pedsa_0439, Pedsa_2463, Pedsa_2763, Pedsa_3117, Pedsa_3118, Pedsa_0640, Pedsa_2759, Pedsa_1417, Pedsa_2379, Pedsa_2380, Pedsa_2784, MetaCyc_GHB2_3653_MONOMER